One subsystem of 1321940.5 (emmamglass/Bacterial_Pathogens_GENRE_Database), a genome-scale metabolic model of Helicobacter pylori UM066: 19 reactions and 16 genes.
The model file names no subsystems; reactions are grouped by the subsystem or pathway that their identifiers have in BiGG, VMH, KEGG or MetaCyc, so a group may be only a fragment of its pathway.
Identifiers like hpv:HPV225_0779 are KEGG genes, often of other species, which seem to stand in for this genome's matching genes.

1. Molybdenum Cofactor Biosynthesis Protein 1, EC 4.1.99.18
   H2O + GTP -> 8-amino-2,12,12-trihydroxy-4,4a,5a,6,9,10,11,11a,12,12a-decahydro-[1,3,2]dioxaphosphinino[4',5':5,6]pyrano[3,2-g]pteridine 2-oxide + PPi + H+  (cytosol)
   Genes: hpv:HPV225_0779 or pfu:PF0090 or heq:HPF32_0736

2. Gtp 8,9-Hydrolase, EC 3.5.4.16
   H2O + GTP -> Formamidopyrimidine nucleoside triphosphate + H+  (cytosol)
   Genes: wsu:WS2117 or heq:HPF32_0428 or hpyu:K751_02640

3. Formamidopyrimidine Nucleoside Triphosphate Amidohydrolase, EC 3.5.4.16
   H2O + Formamidopyrimidine nucleoside triphosphate <-> 2,5-Diaminopyrimidine nucleoside triphosphate + Formate + H+  (cytosol)
   Genes: wsu:WS2117 or heq:HPF32_0428 or hpyu:K751_02640

4. 2,5-Diaminopyrimidine Nucleoside Triphosphate Mutase, EC 3.5.4.16
   2,5-Diaminopyrimidine nucleoside triphosphate <-> 2,5-Diamino-6-(5'-triphosphoryl-3',4'-trihydroxy-2'-oxopentyl)- amino-4-oxopyrimidine  (cytosol)
   Genes: wsu:WS2117 or heq:HPF32_0428 or hpyu:K751_02640

5. 2-Amino-4-Hydroxy-6-(Erythro-1,2,3-Trihydroxypropyl) Dihydropteridine Triphosphate Hydrolase, EC 3.5.4.16
   2,5-Diamino-6-(5'-triphosphoryl-3',4'-trihydroxy-2'-oxopentyl)- amino-4-oxopyrimidine -> 7,8-Dihydroneopterin 3'-triphosphate + H2O  (cytosol)
   Genes: wsu:WS2117 or heq:HPF32_0428 or hpyu:K751_02640

6. 2-Amino-4-Hydroxy-6-(Erythro-1,2,3-Trihydroxypropyl) Dihydropteridine Triphosphate Lyase, EC 4.2.3.12
   7,8-Dihydroneopterin 3'-triphosphate <-> Triphosphate + 6-Pyruvoyltetrahydropterin  (cytosol)
   Genes: hpye:HPOKI154_00385 or hpyu:K751_02795

7. 7,8-Dihydroneopterin 3'-Triphosphate Acetaldehyde-Lyase (6-Carboxy-5,6,7,8-Tetrahydropterin And Triphosphate-Forming), EC 4.1.2.50
   H2O + 7,8-Dihydroneopterin 3'-triphosphate <-> 2-amino-4-oxo-3,4,5,6,7,8-hexahydropteridine-6-carboxylate + Acetaldehyde + H+ + Triphosphate  (cytosol)
   Genes: hpye:HPOKI154_00385 or hpyu:K751_02795

8. Dihydroneopterin triphosphate pyrophosphatase, EC 3.6.1.-, 3.6.1.67
   H2O + 7,8-Dihydroneopterin 3'-triphosphate -> Dihydroneopterin phosphate + PPi + H+  (cytosol)
   Genes: rev:HUE57_15185

9. Dihydroneopterin Aldolase, EC 4.1.2.25
   Dihydroneopterin <-> Glycolaldehyde + 6-hydroxymethyl dihydropterin  (cytosol)
   Genes: hpu:HPCU_07610

10. 2-amino-4-hydroxy-6-hydroxymethyldihydropteridine diphosphokinase, EC 2.7.6.3
   6-hydroxymethyl dihydropterin + ATP <-> 2-Amino-4-hydroxy-6-hydroxymethyl-7-8-dihydropteridinediphosphate + AMP + 2 H+  (cytosol)
   Genes: hpyu:K751_05400

11. (2-amino-4-hydroxy-7,8-dihydropteridin-6-yl)methyl-diphosphate:4-aminobenzoate 2-amino-4-hydroxydihydropteridine-6-methenyltransferase, EC 2.5.1.15
   ABEE + 2-Amino-4-hydroxy-6-hydroxymethyl-7-8-dihydropteridinediphosphate -> PPi + Dihydropteroate  (cytosol)
   Genes: hpyu:K751_01455

12. 7,8-dihydrofolate synthetase, EC 6.3.2.12, 6.3.2.17
   Dihydropteroate + ATP + L-Glutamate -> Dihydrofolate + ADP + Phosphate + H+  (cytosol)
   Genes: hpyu:K751_07980

13. 2-Amino-4-hydroxy-6-hydroxymethyl-7,8-dihydropteridine:4-, EC 2.5.1.15
   ABEE + 6-hydroxymethyl dihydropterin <-> H2O + Dihydropteroate  (cytosol)
   Genes: hpyu:K751_01455

14. 7-carboxy-7-carbaguanine:ammonia ligase (ADP-forming), EC 6.3.4.20
   2-amino-4-oxo-4,7-dihydro-3H-pyrrolo[2,3-d]pyrimidine-5-carboxylate + ATP + NH3 -> 7-Cyano-7-deazaguanine + H2O + ADP + Phosphate + H+  (cytosol)
   Genes: hpyu:K751_04195

15. 7-Aminomethyl-7-Carbaguanine:Nadp+ Oxidoreductase, EC 1.7.1.13
   2 NADP + Base Q <-> 7-Cyano-7-deazaguanine + 2 NADPH + 3 H+  (cytosol)
   Genes: hpyu:K751_00745

16. Aminodeoxychorismate Synthase, EC 2.6.1.85
   L-Glutamine + Chorismate <-> ADC + L-Glutamate  (cytosol)
   Genes: hpyu:K751_05975

17. Folylpolyglutamate synthase, EC 6.3.2.17
   ATP + L-Glutamate + Tetrahydrofolate <-> THF-L-glutamate + ADP + Phosphate + H+  (cytosol)
   Genes: hpyu:K751_07980

18. Tetrahydrofolyl-[Glu](n):L-glutamate gamma-ligase (ADP-forming), EC 6.3.2.17
   ATP + L-Glutamate <-> ADP + Phosphate + THF-L-glutamate  (cytosol)
   Genes: hpyu:K751_07980

19. Aminodeoxychorismate Lyase, EC 4.1.3.38
   ADC -> Pyruvate + H+ + ABEE  (cytosol)
   Genes: hpyu:K751_05975

Genes: hpv:HPV225_0779, pfu:PF0090, heq:HPF32_0736, wsu:WS2117, heq:HPF32_0428, hpyu:K751_02640, hpyu:K751_05400, hpye:HPOKI154_00385, hpyu:K751_02795, hpu:HPCU_07610, hpyu:K751_07980, hpyu:K751_04195, hpyu:K751_01455, hpyu:K751_05975, rev:HUE57_15185, hpyu:K751_00745

Subsystem: Folate biosynthesis